# Biosynthesis of nucleotide sugars - Hymenobacter swuensis
KEGG pathway hsw01250
Organism: Hymenobacter swuensis (Prokaryotes > Bacteria > Bacteroidota > Hymenobacter)
Genes are placed on KEGG's reference pathway by orthology. The organism may not use every step.
Class: Pathway map

## ADP-LDmanHep biosynthesis, sedoheptulose-7P => ADP-LDmanHep (module M00064, complete in this genome)
1) Sedoheptulose 7-phosphate <=> D-glycero-beta-D-manno-Heptose 7-phosphate (R05645, EC 5.3.1.28). Catalysed by D-sedoheptulose 7-phosphate isomerase: Hsw_0433.
2) D-glycero-beta-D-manno-Heptose 7-phosphate => D-glycero-beta-D-manno-Heptose 1,7-bisphosphate. ATP + D-glycero-beta-D-manno-Heptose 7-phosphate <=> ADP + D-glycero-beta-D-manno-Heptose 1,7-bisphosphate (R05646, EC 2.7.1.167). Catalysed by D-glycero-beta-D-manno-heptose-7-phosphate kinase: Hsw_1056.
3) D-glycero-beta-D-manno-Heptose 1,7-bisphosphate => D-glycero-beta-D-manno-Heptose 1-phosphate. D-glycero-beta-D-manno-Heptose 1,7-bisphosphate + H2O <=> D-glycero-beta-D-manno-Heptose 1-phosphate + Orthophosphate (R05647, EC 3.1.3.82). Catalysed by D-glycero-D-manno-heptose 1,7-bisphosphate phosphatase: Hsw_3013.
4) D-glycero-beta-D-manno-Heptose 1-phosphate => ADP-D-glycero-beta-D-manno-heptose. ATP + D-glycero-beta-D-manno-Heptose 1-phosphate <=> Diphosphate + ADP-D-glycero-beta-D-manno-heptose (R05644, EC 2.7.7.70). Catalysed by D-glycero-beta-D-manno-heptose 1-phosphate adenylyltransferase: Hsw_4285.
5) ADP-D-glycero-beta-D-manno-heptose <=> ADP-L-glycero-beta-D-manno-heptose (R05176, EC 5.1.3.20). Catalysed by ADP-L-glycero-D-manno-heptose 6-epimerase: Hsw_3041.

## CMP-KDO biosynthesis, ribulose-5P => CMP-KDO (module M00063, complete in this genome)
1) D-Ribulose 5-phosphate => D-Arabinose 5-phosphate. D-Arabinose 5-phosphate <=> D-Ribulose 5-phosphate (R01530, EC 5.3.1.13). Catalysed by arabinose-5-phosphate isomerase: Hsw_3420.
2) D-Arabinose 5-phosphate => 3-Deoxy-D-manno-octulosonate 8-phosphate. 3-Deoxy-D-manno-octulosonate 8-phosphate + Orthophosphate <=> Phosphoenolpyruvate + D-Arabinose 5-phosphate + H2O (R03254, EC 2.5.1.55). Catalysed by 2-dehydro-3-deoxyphosphooctonate aldolase (KDO 8-P synthase): Hsw_3066.
3) 3-Deoxy-D-manno-octulosonate 8-phosphate => 3-Deoxy-D-manno-octulosonate. 3-Deoxy-D-manno-octulosonate 8-phosphate + H2O <=> 3-Deoxy-D-manno-octulosonate + Orthophosphate (R03350, EC 3.1.3.45). Catalysed by 3-deoxy-D-manno-octulosonate 8-phosphate phosphatase (KDO 8-P phosphatase): Hsw_0484.
4) 3-Deoxy-D-manno-octulosonate => CMP-3-deoxy-D-manno-octulosonate. CTP + 3-Deoxy-D-manno-octulosonate <=> Diphosphate + CMP-3-deoxy-D-manno-octulosonate (R03351, EC 2.7.7.38). Catalysed by 3-deoxy-manno-octulosonate cytidylyltransferase (CMP-KDO synthetase): Hsw_1789.

## dTDP-L-Rha biosynthesis, Glc-1P => dTDP-L-Rha (module M00793, complete in this genome)
1) D-Glucose 1-phosphate => dTDP-glucose. dTTP + D-Glucose 1-phosphate <=> Diphosphate + dTDP-glucose (R02328, EC 2.7.7.24). Catalysed by glucose-1-phosphate thymidylyltransferase: Hsw_0082, Hsw_0235, Hsw_3730.
2) dTDP-glucose => dTDP-4-oxo-6-deoxy-D-glucose. dTDP-glucose <=> dTDP-4-oxo-6-deoxy-D-glucose + H2O (R06513, EC 4.2.1.46). Catalysed by dTDP-glucose 4,6-dehydratase: Hsw_0080, Hsw_0797.
3) dTDP-4-oxo-6-deoxy-D-glucose <=> dTDP-4-dehydro-beta-L-rhamnose (R06514, EC 5.1.3.13). Catalysed by dTDP-4-dehydrorhamnose 3,5-epimerase: Hsw_2794, Hsw_3785.
4) dTDP-4-dehydro-beta-L-rhamnose => dTDP-L-rhamnose. dTDP-L-rhamnose + NADP+ <=> dTDP-4-dehydro-beta-L-rhamnose + NADPH + H+ (R02777, EC 1.1.1.133). Catalysed by dTDP-4-dehydrorhamnose reductase: Hsw_0673, Hsw_3438.

## UDP-GalNAcA biosynthesis, UDP-GlcNAc => UDP-GalNAcA (module M01036, complete in this genome)
1) UDP-N-acetyl-alpha-D-glucosamine => UDP-N-acetyl-2-amino-2-deoxy-D-glucuronate. UDP-N-acetyl-alpha-D-glucosamine + 2 NAD+ + H2O <=> UDP-N-acetyl-2-amino-2-deoxy-D-glucuronate + 2 NADH + 2 H+ (R00421, EC 1.1.1.136). Catalysed by UDP-N-acetyl-D-glucosamine/UDP-N-acetyl-D-galactosamine dehydrogenase: Hsw_0078.
2) UDP-N-acetyl-2-amino-2-deoxy-D-glucuronate <=> UDP-N-acetyl-D-galactosaminuronic acid (R08706, EC 5.1.3.45). Catalysed by UDP-N-acetylglucosamine/UDP-N-acetyl-alpha-D-glucosaminouronate 4-epimerase: Hsw_0081.
3) From the substrate of step 1: UDP-N-acetyl-alpha-D-glucosamine <=> UDP-N-acetyl-D-galactosamine (R00418, EC 5.1.3.7). Catalysed by UDP-N-acetylglucosamine/UDP-N-acetyl-alpha-D-glucosaminouronate 4-epimerase: Hsw_0081.
4) UDP-N-acetyl-D-galactosamine => UDP-N-acetyl-D-galactosaminuronic acid. UDP-N-acetyl-D-galactosamine + 2 NAD+ + H2O <=> UDP-N-acetyl-D-galactosaminuronic acid + 2 NADH + 2 H+ (R06894, EC 1.1.1.-). Catalysed by UDP-N-acetyl-D-glucosamine/UDP-N-acetyl-D-galactosamine dehydrogenase: Hsw_0078.

## dTDP-D-Fuc4NAc biosynthesis, Glc-1P => dTDP-D-Fuc4NAc (module M01025, complete in this genome)
1) D-Glucose 1-phosphate => dTDP-glucose. Reaction R02328 (Hsw_0082, Hsw_0235, Hsw_3730), as in step 1 of module M00793.
2) dTDP-glucose => dTDP-4-oxo-6-deoxy-D-glucose. Reaction R06513 (Hsw_0080, Hsw_0797), as in step 2 of module M00793.
3) dTDP-4-oxo-6-deoxy-D-glucose => dTDP-4-amino-4,6-dideoxy-D-galactose. dTDP-4-amino-4,6-dideoxy-D-galactose + 2-Oxoglutarate <=> dTDP-4-oxo-6-deoxy-D-glucose + L-Glutamate (R04438, EC 2.6.1.59). Catalysed by dTDP-4-amino-4,6-dideoxygalactose transaminase: Hsw_0818.
4) dTDP-4-amino-4,6-dideoxy-D-galactose => dTDP-4-acetamido-4,6-dideoxy-alpha-D-galactose. Acetyl-CoA + dTDP-4-amino-4,6-dideoxy-D-galactose <=> CoA + dTDP-4-acetamido-4,6-dideoxy-alpha-D-galactose (R10142, EC 2.3.1.210). Catalysed by dTDP-4-amino-4,6-dideoxy-D-galactose acyltransferase: Hsw_3422.

## GDP-Man biosynthesis, Fru-6P => GDP-Man (module M01000, complete in this genome)
1) D-Fructose 6-phosphate <=> D-Mannose 6-phosphate. D-Mannose 6-phosphate <=> D-Fructose 6-phosphate (R00772, EC 5.3.1.8). Catalysed by mannose-6-phosphate isomerase: Hsw_1596.
2) D-Mannose 6-phosphate <=> D-Mannose 1-phosphate (R01818, EC 5.4.2.8). Catalysed by phosphomannomutase: Hsw_0360.
3) D-Mannose 1-phosphate => GDP-mannose. GTP + D-Mannose 1-phosphate <=> Diphosphate + GDP-mannose (R00885, EC 2.7.7.13). Catalysed by mannose-1-phosphate guanylyltransferase: Hsw_3419.

## UDP-Gal biosynthesis, Gal => UDP-Gal (module M00554, complete in this genome)
1) alpha-D-Galactose => alpha-D-Galactose 1-phosphate. ATP + alpha-D-Galactose <=> ADP + alpha-D-Galactose 1-phosphate (R01092, EC 2.7.1.6). Catalysed by galactokinase: Hsw_2705.
2) alpha-D-Galactose 1-phosphate => UDP-alpha-D-galactose. UDP-glucose + alpha-D-Galactose 1-phosphate <=> D-Glucose 1-phosphate + UDP-alpha-D-galactose (R00955, EC 2.7.7.12). Catalysed by UDPglucose--hexose-1-phosphate uridylyltransferase: Hsw_2707.

## GDP-L-Fuc biosynthesis, GDP-Man => GDP-L-Fuc (module M01016, complete in this genome)
1) GDP-mannose => GDP-4-dehydro-6-deoxy-D-mannose. GDP-mannose <=> GDP-4-dehydro-6-deoxy-D-mannose + H2O (R00888, EC 4.2.1.47). Catalysed by GDPmannose 4,6-dehydratase: Hsw_2784.
2) GDP-4-dehydro-6-deoxy-D-mannose => GDP-L-fucose. GDP-L-fucose + NADP+ <=> GDP-4-dehydro-6-deoxy-D-mannose + NADPH + H+ (R05692, EC 1.1.1.271). Catalysed by GDP-L-fucose synthase: Hsw_2785.

## UDP-GlcA/GalA biosynthesis, UDP-Glc => UDP-GlcA => UDP-GalA (module M00999, complete in this genome)
1) UDP-glucose => UDP-glucuronate. UDP-glucose + H2O + 2 NAD+ <=> UDP-glucuronate + 2 NADH + 2 H+ (R00286, EC 1.1.1.22). Catalysed by UDPglucose 6-dehydrogenase: Hsw_0796.
2) UDP-glucuronate <=> UDP-D-galacturonate (R01385, EC 5.1.3.6). Catalysed by UDP-glucuronate 4-epimerase: Hsw_2192.

## UDP-Galf biosynthesis, UDP-Glc => UDP-Galf (module M01004, complete in this genome)
1) UDP-glucose <=> UDP-alpha-D-galactose (R00291, EC 5.1.3.2). Catalysed by UDP-glucose 4-epimerase: Hsw_0079, Hsw_0807.
2) UDP-alpha-D-galactose <=> UDP-alpha-D-galactofuranose (R00505, EC 5.4.99.9). Catalysed by UDP-galactopyranose mutase: Hsw_3551.

## UDP-MurNAc biosynthesis, Fru-6P => UDP-MurNAc (module M00995, partly present)
1) D-Fructose 6-phosphate => D-Glucosamine 6-phosphate. L-Glutamine + D-Fructose 6-phosphate <=> L-Glutamate + D-Glucosamine 6-phosphate (R00768, EC 2.6.1.16). Catalysed by glutamine---fructose-6-phosphate transaminase (isomerizing): Hsw_4279.
2) D-Glucosamine 6-phosphate => alpha-D-Glucosamine 1-phosphate. Reaction R02060. No gene is listed for this step.
3) alpha-D-Glucosamine 1-phosphate => N-Acetyl-alpha-D-glucosamine 1-phosphate. Reaction R05332. No gene is listed for this step.
4) N-Acetyl-alpha-D-glucosamine 1-phosphate => UDP-N-acetyl-alpha-D-glucosamine. Reaction R00416. No gene is listed for this step.
5) UDP-N-acetyl-alpha-D-glucosamine => UDP-N-acetyl-3-(1-carboxyvinyl)-D-glucosamine. Phosphoenolpyruvate + UDP-N-acetyl-alpha-D-glucosamine <=> UDP-N-acetyl-3-(1-carboxyvinyl)-D-glucosamine + Orthophosphate (R00660, EC 2.5.1.7). Catalysed by UDP-N-acetylglucosamine 1-carboxyvinyltransferase: Hsw_2611.
6) UDP-N-acetyl-3-(1-carboxyvinyl)-D-glucosamine => UDP-N-acetylmuramate. UDP-N-acetylmuramate + NAD+ <=> UDP-N-acetyl-3-(1-carboxyvinyl)-D-glucosamine + NADH + H+ (R03191, EC 1.3.1.98). Catalysed by UDP-N-acetylmuramate dehydrogenase: Hsw_1798. Alternatively: UDP-N-acetylmuramate + NADP+ <=> UDP-N-acetyl-3-(1-carboxyvinyl)-D-glucosamine + NADPH + H+ (R03192, EC 1.3.1.98). Catalysed by UDP-N-acetylmuramate dehydrogenase: Hsw_1798.

## UDP-ManNAc3NAcA biosynthesis, UDP-GlcNAc => UDP-ManNAc3NAcA (module M01035, partly present)
1) UDP-N-acetyl-alpha-D-glucosamine => UDP-N-acetyl-2-amino-2-deoxy-D-glucuronate. Reaction R00421 (Hsw_0078), as in step 1 of module M01036.
2) UDP-N-acetyl-2-amino-2-deoxy-D-glucuronate => UDP-2-acetamido-2-deoxy-alpha-D-ribo-hex-3-uluronate. UDP-N-acetyl-2-amino-2-deoxy-D-glucuronate + NAD+ <=> UDP-2-acetamido-2-deoxy-alpha-D-ribo-hex-3-uluronate + NADH + H+ (R10140, EC 1.1.1.335). Catalysed by UDP-N-acetyl-2-amino-2-deoxyglucuronate dehydrogenase: Hsw_1635.
3) UDP-2-acetamido-2-deoxy-alpha-D-ribo-hex-3-uluronate => UDP-2-acetamido-3-amino-2,3-dideoxy-alpha-D-glucuronate. UDP-2-acetamido-2-deoxy-alpha-D-ribo-hex-3-uluronate + L-Glutamate <=> UDP-2-acetamido-3-amino-2,3-dideoxy-alpha-D-glucuronate + 2-Oxoglutarate (R10141, EC 2.6.1.98). Catalysed by UDP-2-acetamido-2-deoxy-ribo-hexuluronate aminotransferase: Hsw_1632.
4) UDP-2-acetamido-3-amino-2,3-dideoxy-alpha-D-glucuronate => UDP-2,3-diacetamido-2,3-dideoxy-alpha-D-glucuronate. Acetyl-CoA + UDP-2-acetamido-3-amino-2,3-dideoxy-alpha-D-glucuronate <=> CoA + UDP-2,3-diacetamido-2,3-dideoxy-alpha-D-glucuronate (R10100, EC 2.3.1.201). Catalysed by UDP-2-acetamido-3-amino-2,3-dideoxy-glucuronate N-acetyltransferase: Hsw_0077, Hsw_0811.
5) UDP-2,3-diacetamido-2,3-dideoxy-alpha-D-glucuronate => UDP-2,3-diacetamido-2,3-dideoxy-alpha-D-mannuronate. Reaction R09600. No gene is listed for this step.

## GDP-DDmanHep biosynthesis, sedoheptulose-7P => GDP-DDmanHep (module M01028, partly present)
1) Sedoheptulose 7-phosphate <=> D-glycero-alpha-D-manno-Heptose 7-phosphate (R09769, EC 5.3.1.28). Catalysed by D-sedoheptulose 7-phosphate isomerase: Hsw_0433.
2) D-glycero-alpha-D-manno-Heptose 7-phosphate => D-glycero-alpha-D-manno-Heptose 1,7-bisphosphate. Reaction R09770. No gene is listed for this step.
3) D-glycero-alpha-D-manno-Heptose 1,7-bisphosphate => D-glycero-alpha-D-manno-Heptose 1-phosphate. D-glycero-alpha-D-manno-Heptose 1,7-bisphosphate + H2O <=> D-glycero-alpha-D-manno-Heptose 1-phosphate + Orthophosphate (R09771, EC 3.1.3.83). Catalysed by D-glycero-D-manno-heptose 1,7-bisphosphate phosphatase: Hsw_3013.
4) D-glycero-alpha-D-manno-Heptose 1-phosphate => GDP-D-glycero-alpha-D-manno-heptose. Reaction R09772. No gene is listed for this step.

## Further reactions
UDP-N-acetyl-alpha-D-glucosamine => UDP-2-acetamido-2,6-dideoxy-beta-L-arabino-hexos-4-ulose. UDP-N-acetyl-alpha-D-glucosamine <=> UDP-2-acetamido-2,6-dideoxy-beta-L-arabino-hexos-4-ulose + H2O (R09697, EC 4.2.1.115). Catalysed by UDP-N-acetylglucosamine 4,6-dehydratase: Hsw_1660.
D-Glucose 1-phosphate => CDP-glucose. CTP + D-Glucose 1-phosphate <=> Diphosphate + CDP-glucose (R00956, EC 2.7.7.33). Catalysed by glucose-1-phosphate cytidylyltransferase: Hsw_2791, Hsw_2796.
1,6-Anhydro-N-acetyl-beta-muramate => N-Acetylmuramic acid 6-phosphate. ATP + 1,6-Anhydro-N-acetyl-beta-muramate + H2O <=> ADP + N-Acetylmuramic acid 6-phosphate (R12755, EC 2.7.1.170). Catalysed by anhydro-N-acetylmuramic acid kinase: Hsw_3570.
alpha-D-Glucose 6-phosphate => D-Glucose 1-phosphate. D-Glucose 1-phosphate <=> alpha-D-Glucose 6-phosphate (R00959, EC 5.4.2.2). Catalysed by phosphoglucomutase: Hsw_2872.
D-Glucose 1-phosphate => ADP-glucose. ATP + D-Glucose 1-phosphate <=> Diphosphate + ADP-glucose (R00948, EC 2.7.7.27). Catalysed by glucose-1-phosphate adenylyltransferase: Hsw_0977.
alpha-D-Glucose 6-phosphate <=> D-Fructose 6-phosphate (R13199, EC 5.3.1.9). Catalysed by glucose-6-phosphate isomerase: Hsw_1597.
UDP-L-arabinose <=> UDP-L-arabinofuranose (R09009, EC 5.4.99.9). Catalysed by UDP-galactopyranose mutase: Hsw_3551.
D-Fructose => D-Fructose 6-phosphate. ATP + D-Fructose <=> ADP + D-Fructose 6-phosphate (R00760, EC 2.7.1.4). Catalysed by fructokinase: Hsw_2804.

## Modules complete in this genome
CMP-KDO biosynthesis, ribulose-5P => CMP-KDO (M00063)
ADP-LDmanHep biosynthesis, sedoheptulose-7P => ADP-LDmanHep (M00064)
UDP-Gal biosynthesis, Gal => UDP-Gal (M00554)
dTDP-L-Rha biosynthesis, Glc-1P => dTDP-L-Rha (M00793)
GDP-L-Fuc biosynthesis, GDP-Man => GDP-L-Fuc (M01016)
UDP-GalNAcA biosynthesis, UDP-GlcNAc => UDP-GalNAcA (M01036)
UDP-GlcA/GalA biosynthesis, UDP-Glc => UDP-GlcA => UDP-GalA (M00999)
UDP-Galf biosynthesis, UDP-Glc => UDP-Galf (M01004)
dTDP-D-Fuc4NAc biosynthesis, Glc-1P => dTDP-D-Fuc4NAc (M01025)
GDP-Man biosynthesis, Fru-6P => GDP-Man (M01000)
